One subsystem of 100176.0 (lanl/friendlyNets), a genome-scale metabolic model of Papillibacter cinnamivorans: 3 reactions and 4 genes.
The model file names no subsystems; reactions are grouped by the subsystem or pathway that their identifiers have in BiGG, VMH, KEGG or MetaCyc, so a group may be only a fragment of its pathway.

1. 2-Amino-4-hydroxy-6-(erythro-1,2,3-trihydroxypropyl) dihydropteridine triphosphate phosphohydrolase (alkaline optimum), EC 3.1.3.1
   7,8-Dihydroneopterin 3'-triphosphate + 3 H2O -> Dihydroneopterin + 3 Phosphate + 3 H+  (cytosol)
   Genes: SMC69885.1 or SMC37838.1 or SMC48615.1

2. 7,8-dihydropteroate:L-glutamate ligase (ADP-forming), EC 6.3.2.12, 6.3.2.17
   Dihydropteroate + ATP + L-Glutamate -> ADP + Phosphate + H+ + Dihydrofolate  (cytosol)
   Genes: SMC47715.1 and SMC47715.1

3. Tetrahydrofolate:L-glutamate gamma-ligase (ADP-forming), EC 6.3.2.17
   ATP + L-Glutamate + Tetrahydrofolate -> THF-L-glutamate + ADP + Phosphate + H+  (cytosol)
   Genes: SMC47715.1

Genes: SMC69885.1, SMC37838.1, SMC48615.1, SMC47715.1

Subsystem: Folate biosynthesis